Phosphatidylethanolamine Biosynthesis PE(22:6(4Z,7Z,10Z,13Z,16Z,19Z)/20:1(11Z)) (SMP0131704, PW133372)

Organism: Mus musculus
Category: Metabolite Pathway / Metabolic
Propagated by homology from PW016694

Reactions among these elements
1. Ethanolamine + Adenosine triphosphate => O-Phosphoethanolamine + Adenosine diphosphate + Hydrogen Ion; catalysed by Choline/ethanolamine kinase (Chka)
2. Cytidine triphosphate + O-Phosphoethanolamine => Pyrophosphate + CDP-ethanolamine; catalysed by Ethanolamine-phosphate cytidylyltransferase (Pcyt2)
3. CDP-ethanolamine + DG(22:6(4Z,7Z,10Z,13Z,16Z,19Z)/20:1(11Z)/0:0) => Cytidine monophosphate + PE(22:6(4Z,7Z,10Z,13Z,16Z,19Z)/20:1(11Z)); catalysed by Choline/ethanolaminephosphotransferase
4. PC(22:6(4Z,7Z,10Z,13Z,16Z,19Z)/20:1(11Z)) + L-Serine => Choline + PS(22:6(4Z,7Z,10Z,13Z,16Z,19Z)/20:1(11Z)); catalysed by Phosphatidylserine synthase
5. PS(22:6(4Z,7Z,10Z,13Z,16Z,19Z)/20:1(11Z)) => PE(22:6(4Z,7Z,10Z,13Z,16Z,19Z)/20:1(11Z)) + Carbon dioxide; catalysed by Phosphatidylserine decarboxylase

Proteins
Ethanolamine-phosphate cytidylyltransferase (Pcyt2, Q922E4)

Metabolites
Adenosine diphosphate; Adenosine triphosphate; Carbon dioxide; CDP-ethanolamine; Choline; Cytidine monophosphate; Cytidine triphosphate; DG(22:6(4Z,7Z,10Z,13Z,16Z,19Z)/20:1(11Z)/0:0); Ethanolamine; Hydrogen Ion; L-Serine; O-Phosphoethanolamine; PC(22:6(4Z,7Z,10Z,13Z,16Z,19Z)/20:1(11Z)); PE(22:6(4Z,7Z,10Z,13Z,16Z,19Z)/20:1(11Z)); Phosphatidylcholine; PS(22:6(4Z,7Z,10Z,13Z,16Z,19Z)/20:1(11Z)); Pyrophosphate

Summary
Phosphatidylethanolamines (PE) are a class of phospholipids that incorporate a phosphoric acid headgroup into a diacylglycerol backbone. They are the second most abundant phospholipid in eukaryotic cell membranes, and contrary to phosphatidylcholine, it is concentrated with phosphatidylserine in the cell membrane's inner leaflet. In Homo sapiens, there exist two phosphatidylethanolamine biosynthesis pathways. In the visualization, all enzymes that are dark green in colour are membrane-localized. The first pathway synthesizes phosphatidylethanolamine from ethanolamine via the Kennedy pathway. First, the cytosol-localized enzyme choline/ethanolamine kinase catalyzes the conversion of choline into phosphocholine. Second, choline-phosphate cytidylyltransferase, localized to the endoplasmic reticulum membrane, catalyzes the conversion of phosphocholine to CDP-choline. Last, choline/ethanolaminephosphotransferase catalyzes phosphatidylcholine biosynthesis from CDP-choline. It requires either magnesium or manganese ions as cofactors. Phosphatidylethanolamine is also synthesized from phosphatidylserine at the mitochondrial inner membrane by phosphatidylserine decarboxylase. Phosphatidylserine, itself, is synthesized using a base-exchange reaction with phosphatidylcholine. This reaction is catalyzed by phosphatidylserine synthase which is located in the endoplasmic reticulum membrane.

References
PMID 9714798, PMID 10706593, PMID 19468303, PMID 15489334, PMID 21183079, PMID 9516423